One subsystem of 1033741.6 (emmamglass/ProbioticsAndWomensHealth), a genome-scale metabolic model of Microvirga massiliensis: 6 reactions and 15 genes.
The model file names no subsystems; reactions are grouped by the subsystem or pathway that their identifiers have in BiGG, VMH, KEGG or MetaCyc, so a group may be only a fragment of its pathway.
The model names genes by KEGG entries, such as reh:H16_B0476. These are probably homologs, not this organism's own genes.

1. Formamidase, EC 3.5.1.49
   Formamide + H2O → NH3 + Formate  (cytosol)
   Genes: reh:H16_B0476 or eah:FA04_22920

2. (5-Glutamyl)-peptide:amino-acid 5-glutamyltransferase, EC 2.3.2.2
   L-3-Cyanoalanine + L-Glutamate ⇌ gamma-Glutamyl-beta-cyanoalanine + H2O  (cytosol)
   Genes: brk:CWS35_19925 or aol:S58_51050 or ptx:ABW99_16650 or bxe:Bxe_B1050 or mico:GDR74_04310 or bph:Bphy_4543 or sti:Sthe_0666

3. (R)-Prunasin beta-D-glucohydrolase, EC 3.2.1.118
   H2O + (R)-Prunasin ⇌ Mandelonitrile + ALPHA-D-GLUCOSE  (cytosol)
   Genes: now:GBF35_11770 or lxy:O159_27230 or aua:M673_13815 or mico:GDR74_17455 or noa:BKM31_32915

4. amygdalin beta-glucosidase, EC 3.2.1.117
   (R)-Prunasin + ALPHA-D-GLUCOSE ⇌ (R)-Amygdalin + H2O  (cytosol)
   Genes: now:GBF35_11770 or lxy:O159_27230 or aua:M673_13815 or mico:GDR74_17455 or noa:BKM31_32915

5. alpha-Aminopropiononitrile aminohydrolase, EC 3.5.5.1
   alpha-Aminopropiononitrile + 2 H2O + H+ ⇌ NH3 + D-Alanine  (cytosol)
   Genes: pse:NH8B_1273

6. gamma-Amino-gamma-cyanobutanoate aminohydrolase, EC 3.5.5.1
   4-Amino-4-cyanobutanoic acid + 2 H2O ⇌ NH3 + D-Glutamate  (cytosol)
   Genes: pse:NH8B_1273

Subsystem: Cyanoamino acid metabolism